Cardiolipin Biosynthesis CL(18:1(11Z)/22:5(4Z,7Z,10Z,13Z,16Z)/18:2(9Z,12Z)/18:1(9Z)) (SMP0028771, PW029648)

Organism: Homo sapiens
Category: Metabolic

Description
Cardiolipin (CL) is an important component of the inner mitochondrial membrane where it constitutes about 20% of the total lipid composition. It is essential for the optimal function of numerous enzymes that are involved in mitochondrial energy metabolism. (Wikipedia) Cardiolipin biosynthesis occurs mainly in the mitochondria, but there also exists an alternative synthesis route for CDP-diacylglycerol that takes place in the endoplasmic reticulum. This second route may supplement this pathway. All membrane-localized enzymes are coloured dark green in the image. First, dihydroxyacetone phosphate (or glycerone phosphate) from glycolysis is used by the cytosolic enzyme glycerol-3-phosphate dehydrogenase [NAD(+)] to synthesize sn-glycerol 3-phosphate. Second, the mitochondrial outer membrane enzyme glycerol-3-phosphate acyltransferase esterifies an acyl-group to the sn-1 position of sn-glycerol 3-phosphate to form 1-acyl-sn-glycerol 3-phosphate (lysophosphatidic acid or LPA). Third, the enzyme 1-acyl-sn-glycerol-3-phosphate acyltransferase converts LPA into phosphatidic acid (PA or 1,2-diacyl-sn-glycerol 3-phosphate) by esterifying an acyl-group to the sn-2 position of the glycerol backbone. PA is then transferred to the inner mitochondrial membrane to continue cardiolipin synthesis. Fourth, magnesium-dependent phosphatidate cytidylyltransferase catalyzes the conversion of PA into CDP-diacylglycerol. Fifth, CDP-diacylglycerol--glycerol-3-phosphate 3-phosphatidyltransferase synthesizes phosphatidylglycerophosphate (PGP). Sixth, phosphatidylglycerophosphatase and protein-tyrosine phosphatase dephosphorylates PGP to form phosphatidylglycerol (PG). Last, cardiolipin synthase catalyzes the synthesis of cardiolipin by transferring a phosphatidyl group from a second CDP-diacylglycerol to PG. It requires a divalent metal cation cofactor.

Reactions and transport
1. NADH + Dihydroxyacetone phosphate + Hydrogen Ion => NAD + Glycerol 3-phosphate; enzyme: Glycerol-3-phosphate dehydrogenase [NAD(+)], cytoplasmic (GPD1)
2. Glycerol 3-phosphate + cis-Vaccenoyl-CoA => Coenzyme A + LPA(18:1(11Z)/0:0); enzyme: Glycerol-3-phosphate acyltransferase 1, mitochondrial (GPAM)
3. Osbondoyl-CoA + LPA(18:1(11Z)/0:0) => Coenzyme A + PA(18:1(11Z)/22:5(4Z,7Z,10Z,13Z,16Z)); enzyme: 1-acyl-sn-glycerol-3-phosphate acyltransferase epsilon (AGPAT5)
4. Cytidine triphosphate + PA(18:1(11Z)/22:5(4Z,7Z,10Z,13Z,16Z)) => CDP-DG(18:1(11Z)/22:5(4Z,7Z,10Z,13Z,16Z)) + Pyrophosphate; enzyme: Phosphatidate cytidylyltransferase 2 (CDS2); EC 2.7.7.41
5. CDP-DG(18:1(11Z)/22:5(4Z,7Z,10Z,13Z,16Z)) + Glycerol 3-phosphate => Cytidine monophosphate + PGP(18:1(11Z)/22:5(4Z,7Z,10Z,13Z,16Z)); enzyme: CDP-diacylglycerol--glycerol-3-phosphate 3-phosphatidyltransferase, mitochondrial (PGS1); EC 2.7.8.5
6. Water + PGP(18:1(11Z)/22:5(4Z,7Z,10Z,13Z,16Z)) => PG(18:1(11Z)/22:5(4Z,7Z,10Z,13Z,16Z)) + Phosphate; enzyme: Phosphatidylglycerophosphatase and protein-tyrosine phosphatase 1 (PTPMT1)
7. CDP-DG(18:2(9Z,12Z)/18:1(9Z)) + PG(18:1(11Z)/22:5(4Z,7Z,10Z,13Z,16Z)) => Cytidine monophosphate + CL(18:1(11Z)/22:5(4Z,7Z,10Z,13Z,16Z)/18:2(9Z,12Z)/18:1(9Z)); enzyme: Cardiolipin synthase (CRLS1)

Linked pathways
Glycolysis via Dihydroxyacetone phosphate

Proteins
Phosphatidate cytidylyltransferase 2 (CDS2, O95674); Cardiolipin synthase (CRLS1, Q9UJA2); CDP-diacylglycerol--glycerol-3-phosphate 3-phosphatidyltransferase, mitochondrial (PGS1, Q32NB8); Glycerol-3-phosphate acyltransferase 1, mitochondrial (GPAM, Q9HCL2); Glycerol-3-phosphate dehydrogenase [NAD(+)], cytoplasmic (GPD1, P21695); Phosphatidylglycerophosphatase and protein-tyrosine phosphatase 1 (PTPMT1, Q8WUK0); 1-acyl-sn-glycerol-3-phosphate acyltransferase epsilon (AGPAT5, Q9NUQ2)

Metabolites
CDP-DG(18:1(11Z)/22:5(4Z,7Z,10Z,13Z,16Z)); CDP-DG(18:2(9Z,12Z)/18:1(9Z)); CL(18:1(11Z)/22:5(4Z,7Z,10Z,13Z,16Z)/18:2(9Z,12Z)/18:1(9Z)); Coenzyme A; Cytidine monophosphate; Cytidine triphosphate; Dihydroxyacetone phosphate; Glycerol 3-phosphate; Hydrogen Ion; LPA(18:1(11Z)/0:0); NAD; NADH; Osbondoyl-CoA; PA(18:1(11Z)/22:5(4Z,7Z,10Z,13Z,16Z)); PG(18:1(11Z)/22:5(4Z,7Z,10Z,13Z,16Z)); PGP(18:1(11Z)/22:5(4Z,7Z,10Z,13Z,16Z)); Phosphate; Pyrophosphate; Water; cis-Vaccenoyl-CoA

References
PMID 16678169, PMID 21173190, PMID 22409430, PMID 18238778, PMID 16460752, PMID 24549054, PMID 7772607, PMID 14702039, PMID 17974005